Pathway: Metabolic pathways - Rhodoferax ferrireducens (part 3 of 9)
KEGG pathway rfr01100
Organism: Rhodoferax ferrireducens (Prokaryotes > Bacteria > Betaproteobacteria > Rhodoferax)
Projected from a reference pathway through KEGG orthologs, so not all of it need apply to this organism.

## Shikimate pathway, phosphoenolpyruvate + erythrose-4P => chorismate (module M00022, complete in this genome)
4) 3-Dehydroshikimate <=> Shikimate. Shikimate + NADP+ <=> 3-Dehydroshikimate + NADPH + H+ (R02413, EC 1.1.1.25). Catalysed by shikimate dehydrogenase: Rfer_3413.
5) Shikimate <=> Shikimate 3-phosphate. ATP + Shikimate <=> ADP + Shikimate 3-phosphate (R02412, EC 2.7.1.71). Catalysed by shikimate kinase: Rfer_2925.
6) Shikimate 3-phosphate <=> 5-O-(1-Carboxyvinyl)-3-phosphoshikimate. Phosphoenolpyruvate + Shikimate 3-phosphate <=> Orthophosphate + 5-O-(1-Carboxyvinyl)-3-phosphoshikimate (R03460, EC 2.5.1.19). Catalysed by 3-phosphoshikimate 1-carboxyvinyltransferase: Rfer_1567.
7) 5-O-(1-Carboxyvinyl)-3-phosphoshikimate <=> Chorismate. 5-O-(1-Carboxyvinyl)-3-phosphoshikimate <=> Chorismate + Orthophosphate (R01714, EC 4.2.3.5). Catalysed by chorismate synthase: Rfer_3161.

## UDP-MurNAc biosynthesis, Fru-6P => UDP-MurNAc (module M00995, complete in this genome)
1) D-Fructose 6-phosphate <=> D-Glucosamine 6-phosphate. L-Glutamine + D-Fructose 6-phosphate <=> L-Glutamate + D-Glucosamine 6-phosphate (R00768, EC 2.6.1.16). Catalysed by glutamine---fructose-6-phosphate transaminase (isomerizing): Rfer_1074.
2) D-Glucosamine 6-phosphate <=> alpha-D-Glucosamine 1-phosphate. alpha-D-Glucosamine 1-phosphate <=> D-Glucosamine 6-phosphate (R02060, EC 5.4.2.10). Catalysed by phosphoglucosamine mutase: Rfer_2013.
3) alpha-D-Glucosamine 1-phosphate <=> N-Acetyl-alpha-D-glucosamine 1-phosphate. Acetyl-CoA + alpha-D-Glucosamine 1-phosphate <=> CoA + N-Acetyl-alpha-D-glucosamine 1-phosphate (R05332, EC 2.3.1.157). Catalysed by bifunctional UDP-N-acetylglucosamine pyrophosphorylase / glucosamine-1-phosphate N-acetyltransferase: Rfer_1083.
4) N-Acetyl-alpha-D-glucosamine 1-phosphate <=> UDP-N-acetyl-alpha-D-glucosamine. UTP + N-Acetyl-alpha-D-glucosamine 1-phosphate <=> Diphosphate + UDP-N-acetyl-alpha-D-glucosamine (R00416, EC 2.7.7.23). Catalysed by bifunctional UDP-N-acetylglucosamine pyrophosphorylase / glucosamine-1-phosphate N-acetyltransferase: Rfer_1083.
5) UDP-N-acetyl-alpha-D-glucosamine <=> UDP-N-acetyl-3-(1-carboxyvinyl)-D-glucosamine. Phosphoenolpyruvate + UDP-N-acetyl-alpha-D-glucosamine <=> UDP-N-acetyl-3-(1-carboxyvinyl)-D-glucosamine + Orthophosphate (R00660, EC 2.5.1.7). Catalysed by UDP-N-acetylglucosamine 1-carboxyvinyltransferase: Rfer_2944.
6) UDP-N-acetyl-3-(1-carboxyvinyl)-D-glucosamine <=> UDP-N-acetylmuramate. UDP-N-acetylmuramate + NAD+ <=> UDP-N-acetyl-3-(1-carboxyvinyl)-D-glucosamine + NADH + H+ (R03191, EC 1.3.1.98). Catalysed by UDP-N-acetylmuramate dehydrogenase: Rfer_2691. Alternatively: UDP-N-acetylmuramate + NADP+ <=> UDP-N-acetyl-3-(1-carboxyvinyl)-D-glucosamine + NADPH + H+ (R03192, EC 1.3.1.98). Catalysed by UDP-N-acetylmuramate dehydrogenase: Rfer_2691.

## Tryptophan biosynthesis, chorismate => tryptophan (module M00023, complete in this genome)
1) Chorismate <=> Anthranilate. Chorismate + Ammonia <=> Anthranilate + Pyruvate + H2O (R00985, EC 4.1.3.27). Catalysed by anthranilate synthase component I: Rfer_3607; anthranilate synthase component II: Rfer_3605. Alternatively: Chorismate + L-Glutamine <=> Anthranilate + Pyruvate + L-Glutamate (R00986, EC 4.1.3.27). Catalysed by anthranilate synthase component I: Rfer_3607; anthranilate synthase component II: Rfer_3605.
2) Anthranilate <=> N-(5-Phospho-D-ribosyl)anthranilate. N-(5-Phospho-D-ribosyl)anthranilate + Diphosphate <=> Anthranilate + 5-Phospho-alpha-D-ribose 1-diphosphate (R01073, EC 2.4.2.18). Catalysed by anthranilate phosphoribosyltransferase: Rfer_3602.
3) N-(5-Phospho-D-ribosyl)anthranilate <=> 1-(2-Carboxyphenylamino)-1-deoxy-D-ribulose 5-phosphate (R03509, EC 5.3.1.24). Catalysed by phosphoribosylanthranilate isomerase: Rfer_1789.
4) 1-(2-Carboxyphenylamino)-1-deoxy-D-ribulose 5-phosphate <=> Indoleglycerol phosphate. 1-(2-Carboxyphenylamino)-1-deoxy-D-ribulose 5-phosphate <=> Indoleglycerol phosphate + CO2 + H2O (R03508, EC 4.1.1.48). Catalysed by indole-3-glycerol phosphate synthase: Rfer_3601.
5) Indoleglycerol phosphate <=> L-Tryptophan. L-Serine + Indoleglycerol phosphate <=> L-Tryptophan + D-Glyceraldehyde 3-phosphate + H2O (R02722, EC 4.2.1.20). Catalysed by tryptophan synthase alpha chain: Rfer_1787; tryptophan synthase beta chain: Rfer_1788; tryptophan synthase beta chain: Rfer_1328.

## Glyoxylate cycle (module M00012, complete in this genome)
1) Acetyl-CoA + Oxaloacetate <=> Citrate. Reaction R00351 (Rfer_1796), as in step 1 of module M00009.
2) Citrate <=> cis-Aconitate. Reaction R01325 (Rfer_2366, Rfer_1806), as in step 2 of module M00009.
3) cis-Aconitate <=> Isocitrate. Reaction R01900 (Rfer_2366, Rfer_1806), as in step 2 of module M00009.
4) Isocitrate <=> Glyoxylate. Isocitrate <=> Succinate + Glyoxylate (R00479, EC 4.1.3.1). Catalysed by isocitrate/methylisocitrate lyase: Rfer_1335.
5) Acetyl-CoA + Glyoxylate <=> (S)-Malate. (S)-Malate + CoA <=> Acetyl-CoA + H2O + Glyoxylate (R00472, EC 2.3.3.9). Catalysed by malate synthase: Rfer_3581.
6) (S)-Malate <=> Oxaloacetate. Reaction R00342 (Rfer_1803, Rfer_2403), as in step 10 of module M00009.

## Threonine biosynthesis, aspartate => homoserine => threonine (module M00018, complete in this genome)
1) L-Aspartate <=> 4-Phospho-L-aspartate. Reaction R00480 (Rfer_1353), as in step 1 of module M00016.
2) 4-Phospho-L-aspartate <=> L-Aspartate 4-semialdehyde. Reaction R02291 (Rfer_1792), as in step 2 of module M00016.
3) L-Aspartate 4-semialdehyde <=> L-Homoserine. L-Homoserine + NAD+ <=> L-Aspartate 4-semialdehyde + NADH + H+ (R01773, EC 1.1.1.3). Catalysed by homoserine dehydrogenase: Rfer_1912. Alternatively: L-Homoserine + NADP+ <=> L-Aspartate 4-semialdehyde + NADPH + H+ (R01775, EC 1.1.1.3). Catalysed by homoserine dehydrogenase: Rfer_1912.
4) L-Homoserine <=> O-Phospho-L-homoserine. ATP + L-Homoserine <=> ADP + O-Phospho-L-homoserine (R01771, EC 2.7.1.39). Catalysed by phosphoserine / homoserine phosphotransferase: Rfer_0818; homoserine kinase type II: Rfer_1323.
5) O-Phospho-L-homoserine <=> L-Threonine. O-Phospho-L-homoserine + H2O <=> L-Threonine + Orthophosphate (R01466, EC 4.2.3.1). Catalysed by threonine synthase: Rfer_1913.

## Trehalose biosynthesis, D-glucose-1P => trehalose (module M00565, complete in this genome)
1) D-Glucose 1-phosphate <=> ADP-glucose. ATP + D-Glucose 1-phosphate <=> Diphosphate + ADP-glucose (R00948, EC 2.7.7.27). Catalysed by glucose-1-phosphate adenylyltransferase: Rfer_0513.
2) ADP-glucose <=> Amylose. ADP-glucose + Amylose <=> ADP + Amylose (R02421, EC 2.4.1.21). Catalysed by starch synthase: Rfer_0512.
3) Amylose <=> Starch (R02110, EC 2.4.1.18). Catalysed by 1,4-alpha-glucan branching enzyme: Rfer_2162.
4) Starch <=> Maltodextrin. Starch + n H2O <=> (n+1) Maltodextrin (R11261, EC 3.2.1.68). Catalysed by isoamylase: Rfer_2158.
5) Maltodextrin <=> 1-alpha-D-[(1->4)-alpha-D-Glucosyl](n-1)-alpha-D-glucopyranoside (R01824, EC 5.4.99.15). Catalysed by (1->4)-alpha-D-glucan 1-alpha-D-glucosylmutase: Rfer_2156.
6) 1-alpha-D-[(1->4)-alpha-D-Glucosyl](n-1)-alpha-D-glucopyranoside <=> alpha,alpha-Trehalose. 1-alpha-D-[(1->4)-alpha-D-Glucosyl](n-1)-alpha-D-glucopyranoside + H2O <=> alpha,alpha-Trehalose + Maltodextrin (R11256, EC 3.2.1.141). Catalysed by maltooligosyltrehalose trehalohydrolase: Rfer_2157.

## Pyrimidine deoxyribonucleotide biosynthesis, UDP => dTTP (module M00938, complete in this genome)
1) UDP <=> dUDP. Reaction R02018 (Rfer_2197, Rfer_3011, Rfer_3347, Rfer_3348), as in step 7 of module M00053.
2) dUDP <=> dUTP. Reaction R02331 (Rfer_2311), as in step 8 of module M00053.
3) dUTP <=> dUMP. dUTP + H2O <=> dUMP + Diphosphate (R02100, EC 3.6.1.23). Catalysed by dUTP diphosphatase: Rfer_2646.
4) dUMP <=> dTMP. dUMP + 5,10-Methylenetetrahydrofolate <=> Dihydrofolate + dTMP (R02101, EC 2.1.1.45). Catalysed by thymidylate synthase: Rfer_1063, Rfer_2986.
5) dTMP <=> dTDP. ATP + dTMP <=> ADP + dTDP (R02094, EC 2.7.4.9). Catalysed by dTMP kinase: Rfer_2255.
6) dTDP <=> dTTP. ATP + dTDP <=> ADP + dTTP (R02093, EC 2.7.4.6). Catalysed by nucleoside-diphosphate kinase: Rfer_2311.

## Ornithine biosynthesis, glutamate => ornithine (module M00028, complete in this genome)
1) L-Glutamate <=> N-Acetyl-L-glutamate. Acetyl-CoA + L-Glutamate <=> CoA + N-Acetyl-L-glutamate (R00259, EC 2.3.1.1). Catalysed by glutamate N-acetyltransferase / amino-acid N-acetyltransferase: Rfer_2910; amino-acid N-acetyltransferase: Rfer_2105.
2) N-Acetyl-L-glutamate <=> N-Acetyl-L-glutamate 5-phosphate. ATP + N-Acetyl-L-glutamate <=> ADP + N-Acetyl-L-glutamate 5-phosphate (R02649, EC 2.7.2.8). Catalysed by acetylglutamate kinase: Rfer_3524.
3) N-Acetyl-L-glutamate 5-phosphate <=> N-Acetyl-L-glutamate 5-semialdehyde. N-Acetyl-L-glutamate 5-semialdehyde + Orthophosphate + NADP+ <=> N-Acetyl-L-glutamate 5-phosphate + NADPH + H+ (R03443, EC 1.2.1.38). Catalysed by N-acetyl-gamma-glutamyl-phosphate reductase: Rfer_3946.
4) N-Acetyl-L-glutamate 5-semialdehyde <=> N-Acetylornithine. N-Acetylornithine + 2-Oxoglutarate <=> N-Acetyl-L-glutamate 5-semialdehyde + L-Glutamate (R02283, EC 2.6.1.11). Catalysed by acetylornithine/N-succinyldiaminopimelate aminotransferase: Rfer_2121.
5) N-Acetylornithine <=> L-Ornithine. N-Acetylornithine + L-Glutamate <=> L-Ornithine + N-Acetyl-L-glutamate (R02282, EC 2.3.1.35). Catalysed by glutamate N-acetyltransferase / amino-acid N-acetyltransferase: Rfer_2910.

## Guanine ribonucleotide biosynthesis, IMP => GDP,GTP (module M00050, complete in this genome)
1) IMP <=> Xanthosine 5'-phosphate. IMP + NAD+ + H2O <=> Xanthosine 5'-phosphate + NADH + H+ (R01130, EC 1.1.1.205). Catalysed by IMP dehydrogenase: Rfer_2288.
2) Xanthosine 5'-phosphate <=> GMP. ATP + Xanthosine 5'-phosphate + Ammonia <=> AMP + Diphosphate + GMP (R01230, EC 6.3.5.2). Catalysed by GMP synthase (glutamine-hydrolysing): Rfer_2287. Alternatively: ATP + Xanthosine 5'-phosphate + L-Glutamine + H2O <=> AMP + Diphosphate + GMP + L-Glutamate (R01231, EC 6.3.5.2). Catalysed by GMP synthase (glutamine-hydrolysing): Rfer_2287.
3) GMP <=> GDP. ATP + GMP <=> ADP + GDP (R00332, EC 2.7.4.8). Catalysed by guanylate kinase: Rfer_3147.
4) GDP <=> GTP. ATP + GDP <=> ADP + GTP (R00330, EC 2.7.4.6). Catalysed by nucleoside-diphosphate kinase: Rfer_2311.

## Pyrimidine ribonucleotide biosynthesis, UMP => UDP/UTP,CDP/CTP (module M00052, complete in this genome)
1) UMP <=> UDP. ATP + UMP <=> ADP + UDP (R00158, EC 2.7.4.22). Catalysed by uridylate kinase: Rfer_1991.
2) UDP <=> UTP. ATP + UDP <=> ADP + UTP (R00156, EC 2.7.4.6). Catalysed by nucleoside-diphosphate kinase: Rfer_2311.
3) UTP <=> CTP. ATP + UTP + Ammonia <=> ADP + Orthophosphate + CTP (R00571, EC 6.3.4.2). Catalysed by CTP synthase: Rfer_2648. Alternatively: ATP + UTP + L-Glutamine + H2O <=> ADP + Orthophosphate + CTP + L-Glutamate (R00573, EC 6.3.4.2). Catalysed by CTP synthase: Rfer_2648.
4) CTP <=> CDP. ATP + CDP <=> ADP + CTP (R00570, EC 2.7.4.6). Catalysed by nucleoside-diphosphate kinase: Rfer_2311.

## ADP-LDmanHep biosynthesis, sedoheptulose-7P => ADP-LDmanHep (module M00064, complete in this genome)
1) Sedoheptulose 7-phosphate <=> D-glycero-beta-D-manno-Heptose 7-phosphate (R05645, EC 5.3.1.28). Catalysed by D-sedoheptulose 7-phosphate isomerase: Rfer_1245, Rfer_3874.
2) D-glycero-beta-D-manno-Heptose 7-phosphate <=> D-glycero-beta-D-manno-Heptose 1,7-bisphosphate. ATP + D-glycero-beta-D-manno-Heptose 7-phosphate <=> ADP + D-glycero-beta-D-manno-Heptose 1,7-bisphosphate (R05646, EC 2.7.1.167). Catalysed by D-glycero-beta-D-manno-heptose-7-phosphate kinase: Rfer_1562.
3) D-glycero-beta-D-manno-Heptose 1,7-bisphosphate <=> D-glycero-beta-D-manno-Heptose 1-phosphate. D-glycero-beta-D-manno-Heptose 1,7-bisphosphate + H2O <=> D-glycero-beta-D-manno-Heptose 1-phosphate + Orthophosphate (R05647, EC 3.1.3.82). Catalysed by D-glycero-D-manno-heptose 1,7-bisphosphate phosphatase: Rfer_3694.
4) D-glycero-beta-D-manno-Heptose 1-phosphate <=> ADP-D-glycero-beta-D-manno-heptose. ATP + D-glycero-beta-D-manno-Heptose 1-phosphate <=> Diphosphate + ADP-D-glycero-beta-D-manno-heptose (R05644, EC 2.7.7.70). Catalysed by D-glycero-beta-D-manno-heptose 1-phosphate adenylyltransferase: Rfer_4052.
5) ADP-D-glycero-beta-D-manno-heptose <=> ADP-L-glycero-beta-D-manno-heptose (R05176, EC 5.1.3.20). Catalysed by ADP-L-glycero-D-manno-heptose 6-epimerase: Rfer_1561.

## NAD biosynthesis, aspartate => quinolinate => NAD (module M00115, complete in this genome)
1) L-Aspartate <=> Iminoaspartate. L-Aspartate + Oxygen <=> Iminoaspartate + Hydrogen peroxide (R00481, EC 1.4.3.16). Catalysed by L-aspartate oxidase: Rfer_3031.
2) Iminoaspartate <=> Quinolinate. Quinolinate + 2 H2O + Orthophosphate <=> Iminoaspartate + Glycerone phosphate (R04292, EC 2.5.1.72). Catalysed by quinolinate synthase: Rfer_1319.
3) Quinolinate <=> Nicotinate D-ribonucleotide. Nicotinate D-ribonucleotide + Diphosphate + CO2 <=> Quinolinate + 5-Phospho-alpha-D-ribose 1-diphosphate (R03348, EC 2.4.2.19). Catalysed by nicotinate-nucleotide pyrophosphorylase (carboxylating): Rfer_1318.
4) Nicotinate D-ribonucleotide <=> Deamino-NAD+. ATP + Nicotinate D-ribonucleotide <=> Diphosphate + Deamino-NAD+ (R03005, EC 2.7.7.18). Catalysed by nicotinate-nucleotide adenylyltransferase: Rfer_2078.
5) Deamino-NAD+ <=> NAD+. ATP + Deamino-NAD+ + L-Glutamine + H2O <=> AMP + Diphosphate + NAD+ + L-Glutamate (R00257, EC 6.3.5.1). Catalysed by NAD+ synthase (glutamine-hydrolysing): Rfer_1699.

## Coenzyme A biosynthesis, pantothenate => CoA (module M00120, complete in this genome)
1) Pantothenate <=> D-4'-Phosphopantothenate. ATP + Pantothenate <=> ADP + D-4'-Phosphopantothenate (R03018, EC 2.7.1.33). Catalysed by type III pantothenate kinase: Rfer_3614.
2) D-4'-Phosphopantothenate <=> (R)-4'-Phosphopantothenoyl-L-cysteine. CTP + D-4'-Phosphopantothenate + L-Cysteine <=> CMP + Diphosphate + (R)-4'-Phosphopantothenoyl-L-cysteine (R04231, EC 6.3.2.5). Catalysed by phosphopantothenoylcysteine decarboxylase / phosphopantothenate---cysteine ligase: Rfer_2647.
3) (R)-4'-Phosphopantothenoyl-L-cysteine <=> Pantetheine 4'-phosphate. (R)-4'-Phosphopantothenoyl-L-cysteine <=> Pantetheine 4'-phosphate + CO2 (R03269, EC 4.1.1.36). Catalysed by phosphopantothenoylcysteine decarboxylase / phosphopantothenate---cysteine ligase: Rfer_2647.
4) Pantetheine 4'-phosphate <=> Dephospho-CoA. ATP + Pantetheine 4'-phosphate <=> Diphosphate + Dephospho-CoA (R03035, EC 2.7.7.3). Catalysed by pantetheine-phosphate adenylyltransferase: Rfer_1667.
5) Dephospho-CoA <=> CoA. ATP + Dephospho-CoA <=> ADP + CoA (R00130, EC 2.7.1.24). Catalysed by dephospho-CoA kinase: Rfer_2905.

## Galactonate degradation, De Ley-Doudoroff pathway, galactonate => glycerate-3P (module M00552, complete in this genome)
1) D-Galactonate <=> 2-Dehydro-3-deoxy-D-galactonate. D-Galactonate <=> 2-Dehydro-3-deoxy-D-galactonate + H2O (R03033, EC 4.2.1.6). Catalysed by galactonate dehydratase: Rfer_0951.
2) 2-Dehydro-3-deoxy-D-galactonate <=> 2-Dehydro-3-deoxy-6-phospho-D-galactonate. ATP + 2-Dehydro-3-deoxy-D-galactonate <=> ADP + 2-Dehydro-3-deoxy-6-phospho-D-galactonate (R03387, EC 2.7.1.58). Catalysed by 2-dehydro-3-deoxygalactonokinase: Rfer_0937, Rfer_0949, Rfer_0962.
3) 2-Dehydro-3-deoxy-6-phospho-D-galactonate <=> D-Glyceraldehyde 3-phosphate. 2-Dehydro-3-deoxy-6-phospho-D-galactonate <=> Pyruvate + D-Glyceraldehyde 3-phosphate (R01064, EC 4.1.2.21). Catalysed by 2-dehydro-3-deoxyphosphogalactonate aldolase: Rfer_0938, Rfer_0950, Rfer_0961.
4) D-Glyceraldehyde 3-phosphate <=> 3-Phospho-D-glyceroyl phosphate. Reaction R01061 (Rfer_4111), as in step 3 of module M00165.
5) 3-Phospho-D-glyceroyl phosphate <=> 3-Phospho-D-glycerate. Reaction R01512 (Rfer_3690), as in step 2 of module M00165.

## Molybdenum cofactor biosynthesis, GTP => molybdenum cofactor (module M00880, complete in this genome)
1) GTP <=> (8S)-3',8-Cyclo-7,8-dihydroguanosine 5'-triphosphate. GTP + S-Adenosyl-L-methionine + Reduced acceptor <=> (8S)-3',8-Cyclo-7,8-dihydroguanosine 5'-triphosphate + 5'-Deoxyadenosine + L-Methionine + Acceptor (R09394, EC 4.1.99.22). Catalysed by GTP 3',8-cyclase: Rfer_1468.
2) (8S)-3',8-Cyclo-7,8-dihydroguanosine 5'-triphosphate <=> Precursor Z. (8S)-3',8-Cyclo-7,8-dihydroguanosine 5'-triphosphate + H2O <=> Precursor Z + Diphosphate (R11372, EC 4.6.1.17). Catalysed by cyclic pyranopterin monophosphate synthase: Rfer_4040.
3) Precursor Z <=> Molybdopterin. Precursor Z + 2 Thiocarboxy-[sulfur-carrier protein] <=> Molybdopterin + 2 Sulfur-carrier protein (R09395, EC 2.8.1.12). Catalysed by molybdopterin synthase catalytic subunit: Rfer_1917.
4) Molybdopterin <=> Adenylated molybdopterin. ATP + Molybdopterin <=> Diphosphate + Adenylated molybdopterin (R09726, EC 2.7.7.75). Catalysed by molybdopterin adenylyltransferase: Rfer_2889.
5) Adenylated molybdopterin <=> Molybdoenzyme molybdenum cofactor. Adenylated molybdopterin + Molybdate <=> Molybdoenzyme molybdenum cofactor + AMP + H2O (R09735, EC 2.10.1.1). Catalysed by molybdopterin molybdotransferase: Rfer_1466, Rfer_1915.

## Adenine ribonucleotide biosynthesis, IMP => ADP,ATP (module M00049, complete in this genome)
1) IMP <=> N6-(1,2-Dicarboxyethyl)-AMP. GTP + IMP + L-Aspartate <=> GDP + Orthophosphate + N6-(1,2-Dicarboxyethyl)-AMP (R01135, EC 6.3.4.4). Catalysed by adenylosuccinate synthase: Rfer_2296.
2) N6-(1,2-Dicarboxyethyl)-AMP <=> AMP. N6-(1,2-Dicarboxyethyl)-AMP <=> Fumarate + AMP (R01083, EC 4.3.2.2). Catalysed by adenylosuccinate lyase: Rfer_4049.
3) AMP <=> ADP. ATP + AMP <=> 2 ADP (R00127, EC 2.7.4.3). Catalysed by adenylate kinase: Rfer_3158.
4) ADP <=> ATP. ATP + NDP <=> ADP + Nucleoside triphosphate (R00331, EC 2.7.4.6). Catalysed by nucleoside-diphosphate kinase: Rfer_2311.

## CMP-KDO biosynthesis, ribulose-5P => CMP-KDO (module M00063, complete in this genome)
1) D-Ribulose 5-phosphate <=> D-Arabinose 5-phosphate. D-Arabinose 5-phosphate <=> D-Ribulose 5-phosphate (R01530, EC 5.3.1.13). Catalysed by arabinose-5-phosphate isomerase: Rfer_4237.
2) D-Arabinose 5-phosphate <=> 3-Deoxy-D-manno-octulosonate 8-phosphate. 3-Deoxy-D-manno-octulosonate 8-phosphate + Orthophosphate <=> Phosphoenolpyruvate + D-Arabinose 5-phosphate + H2O (R03254, EC 2.5.1.55). Catalysed by 2-dehydro-3-deoxyphosphooctonate aldolase (KDO 8-P synthase): Rfer_2649.
3) 3-Deoxy-D-manno-octulosonate 8-phosphate <=> 3-Deoxy-D-manno-octulosonate. 3-Deoxy-D-manno-octulosonate 8-phosphate + H2O <=> 3-Deoxy-D-manno-octulosonate + Orthophosphate (R03350, EC 3.1.3.45). Catalysed by 3-deoxy-D-manno-octulosonate 8-phosphate phosphatase (KDO 8-P phosphatase): Rfer_4236.
4) 3-Deoxy-D-manno-octulosonate <=> CMP-3-deoxy-D-manno-octulosonate. CTP + 3-Deoxy-D-manno-octulosonate <=> Diphosphate + CMP-3-deoxy-D-manno-octulosonate (R03351, EC 2.7.7.38). Catalysed by 3-deoxy-manno-octulosonate cytidylyltransferase (CMP-KDO synthetase): Rfer_1242, Rfer_3157.

## Glycine cleavage system (module M00621, complete in this genome)
1) Glycine + Lipoylprotein <=> [Protein]-S8-aminomethyldihydrolipoyllysine + CO2 (R03425, EC 1.4.4.2). Catalysed by glycine cleavage system P protein (glycine dehydrogenase): Rfer_3021.
2) [Protein]-S8-aminomethyldihydrolipoyllysine + Tetrahydrofolate <=> Dihydrolipoylprotein + 5,10-Methylenetetrahydrofolate + Ammonia (R04125, EC 2.1.2.10). Catalysed by glycine cleavage system T protein (aminomethyltransferase): Rfer_3019.
3) Dihydrolipoylprotein <=> Lipoylprotein. Dihydrolipoylprotein + NAD+ <=> Lipoylprotein + NADH + H+ (R03815, EC 1.8.1.4). Catalysed by dihydrolipoyl dehydrogenase: Rfer_0181, Rfer_2214, Rfer_2319.
4) From the substrate of step 2: Glycine + Tetrahydrofolate <=> Ammonia + 5,10-Methylenetetrahydrofolate. Glycine + Tetrahydrofolate + NAD+ <=> 5,10-Methylenetetrahydrofolate + Ammonia + CO2 + NADH + H+ (R01221, EC 1.4.1.27). Catalysed by glycine cleavage system P protein (glycine dehydrogenase): Rfer_3021; dihydrolipoyl dehydrogenase: Rfer_0181, Rfer_2214, Rfer_2319; glycine cleavage system T protein (aminomethyltransferase): Rfer_3019; glycine cleavage system H protein: Rfer_3020.

## Leucine biosynthesis, 2-oxoisovalerate => 2-oxoisocaproate (module M00432, complete in this genome)
1) 3-Methyl-2-oxobutanoic acid + Acetyl-CoA <=> alpha-Isopropylmalate. alpha-Isopropylmalate + CoA <=> Acetyl-CoA + 3-Methyl-2-oxobutanoic acid + H2O (R01213, EC 2.3.3.13). Catalysed by 2-isopropylmalate synthase: Rfer_2345.
2) alpha-Isopropylmalate => (2R,3S)-3-Isopropylmalate. alpha-Isopropylmalate <=> 2-Isopropylmaleate + H2O (R03968, EC 4.2.1.33). Catalysed by 3-isopropylmalate/(R)-2-methylmalate dehydratase large subunit: Rfer_1795; 3-isopropylmalate/(R)-2-methylmalate dehydratase small subunit: Rfer_1794. Then: (2R,3S)-3-Isopropylmalate <=> 2-Isopropylmaleate + H2O (R04001, EC 4.2.1.33). Catalysed by 3-isopropylmalate/(R)-2-methylmalate dehydratase large subunit: Rfer_1795; 3-isopropylmalate/(R)-2-methylmalate dehydratase small subunit: Rfer_1794.
3) (2R,3S)-3-Isopropylmalate <=> 4-Methyl-2-oxopentanoate. (2R,3S)-3-Isopropylmalate + NAD+ <=> (2S)-2-Isopropyl-3-oxosuccinate + NADH + H+ (R04426, EC 1.1.1.85). Catalysed by 3-isopropylmalate dehydrogenase: Rfer_1793. Then: 4-Methyl-2-oxopentanoate + CO2 <=> (2S)-2-Isopropyl-3-oxosuccinate (R01652). Non-enzymatic.

## Fatty acid biosynthesis, initiation (module M00082, complete in this genome)
1) Acetyl-CoA <=> Malonyl-CoA. ATP + Acetyl-CoA + HCO3- <=> ADP + Orthophosphate + Malonyl-CoA (R00742, EC 6.4.1.2). Catalysed by acetyl-CoA carboxylase, biotin carboxylase subunit: Rfer_3352; acetyl-CoA carboxylase carboxyl transferase subunit alpha: Rfer_1351; acetyl-CoA carboxylase carboxyl transferase subunit beta: Rfer_1786; acetyl-CoA carboxylase biotin carboxyl carrier protein: Rfer_0129, Rfer_3353; acetyl-CoA/propionyl-CoA/long-chain acyl-CoA carboxylase, biotin carboxylase, biotin carboxyl carrier protein: Rfer_0868.
2) Malonyl-CoA <=> Malonyl-[acyl-carrier protein]. Malonyl-CoA + Acyl-carrier protein <=> CoA + Malonyl-[acyl-carrier protein] (R01626, EC 2.3.1.39). Catalysed by [acyl-carrier-protein] S-malonyltransferase: Rfer_1731, Rfer_1849.
3) From the substrate of step 1: Acetyl-CoA <=> Acetyl-[acyl-carrier protein]. Reaction R01624. No gene is listed for this step.
4) Acetyl-[acyl-carrier protein] + Malonyl-[acyl-carrier protein] <=> Acetoacetyl-[acp]. Reaction R04355 (Rfer_3977, Rfer_3984, Rfer_1734, Rfer_3139, Rfer_3999, Rfer_4001), as in step 1 of module M00083.
* Alternative to steps 3-4: Acetyl-CoA + Malonyl-[acyl-carrier protein] <=> Acetoacetyl-[acp]. Acetyl-CoA + Malonyl-[acyl-carrier protein] <=> Acetoacetyl-[acp] + CoA + CO2 (R10707, EC 2.3.1.180). Catalysed by 3-oxoacyl-[acyl-carrier-protein] synthase III: Rfer_1730, Rfer_3974.

## Pyruvate oxidation, pyruvate => acetyl-CoA (module M00307, complete in this genome)
1) Pyruvate + Thiamin diphosphate => 2-(alpha-Hydroxyethyl)thiamine diphosphate. Pyruvate + Thiamin diphosphate <=> 2-(alpha-Hydroxyethyl)thiamine diphosphate + CO2 (R00014, EC 1.2.4.1, 2.2.1.6). Catalysed by pyruvate dehydrogenase E1 component subunit alpha: Rfer_0387; pyruvate dehydrogenase E1 component subunit beta: Rfer_0386; pyruvate dehydrogenase E1 component: Rfer_2212, Rfer_3650; acetolactate synthase I/II/III large subunit: Rfer_0882, Rfer_3322, Rfer_3509; acetolactate synthase I/III small subunit: Rfer_3323.
2) 2-(alpha-Hydroxyethyl)thiamine diphosphate + Enzyme N6-(lipoyl)lysine <=> [Dihydrolipoyllysine-residue acetyltransferase] S-acetyldihydrolipoyllysine + Thiamin diphosphate (R03270, EC 1.2.4.1). Catalysed by pyruvate dehydrogenase E1 component subunit alpha: Rfer_0387; pyruvate dehydrogenase E1 component subunit beta: Rfer_0386; pyruvate dehydrogenase E1 component: Rfer_2212, Rfer_3650.
3) [Dihydrolipoyllysine-residue acetyltransferase] S-acetyldihydrolipoyllysine => Acetyl-CoA + Enzyme N6-(dihydrolipoyl)lysine. Acetyl-CoA + Enzyme N6-(dihydrolipoyl)lysine <=> CoA + [Dihydrolipoyllysine-residue acetyltransferase] S-acetyldihydrolipoyllysine (R02569, EC 2.3.1.12). Catalysed by pyruvate dehydrogenase E2 component (dihydrolipoyllysine-residue acetyltransferase): Rfer_0385, Rfer_2213.
* Alternative to steps 1-3: Pyruvate <=> Acetyl-CoA. Pyruvate + CoA + NAD+ <=> Acetyl-CoA + CO2 + NADH + H+ (R00209, EC 1.2.1.104). Catalysed by pyruvate dehydrogenase E1 component subunit alpha: Rfer_0387; pyruvate dehydrogenase E1 component subunit beta: Rfer_0386; pyruvate dehydrogenase E1 component: Rfer_2212, Rfer_3650; dihydrolipoyl dehydrogenase: Rfer_0181, Rfer_2214, Rfer_2319; pyruvate dehydrogenase E2 component (dihydrolipoyllysine-residue acetyltransferase): Rfer_0385, Rfer_2213. Alternatively: 2 Reduced ferredoxin + Acetyl-CoA + CO2 + 2 H+ <=> 2 Oxidized ferredoxin + Pyruvate + CoA (R01196, EC 1.2.7.1, 1.2.7.11). Catalysed by pyruvate ferredoxin oxidoreductase alpha subunit: Rfer_2186; pyruvate ferredoxin oxidoreductase beta subunit: Rfer_2185; pyruvate ferredoxin oxidoreductase gamma subunit: Rfer_2187; 2-oxoglutarate/2-oxoacid ferredoxin oxidoreductase subunit alpha: Rfer_2799; 2-oxoglutarate/2-oxoacid ferredoxin oxidoreductase subunit beta: Rfer_2798; pyruvate-ferredoxin/flavodoxin oxidoreductase: Rfer_3209. Alternatively: Pyruvate + CoA + Oxidized flavodoxin <=> Acetyl-CoA + CO2 + Reduced flavodoxin (R10866, EC 1.2.8.1). Catalysed by pyruvate-ferredoxin/flavodoxin oxidoreductase: Rfer_3209.
4) Enzyme N6-(dihydrolipoyl)lysine <=> Enzyme N6-(lipoyl)lysine. Reaction R07618 (Rfer_0181, Rfer_2214, Rfer_2319), as in step 6 of module M00009.

## dTDP-L-Rha biosynthesis, Glc-1P => dTDP-L-Rha (module M00793, complete in this genome)
1) D-Glucose 1-phosphate <=> dTDP-glucose. dTTP + D-Glucose 1-phosphate <=> Diphosphate + dTDP-glucose (R02328, EC 2.7.7.24). Catalysed by glucose-1-phosphate thymidylyltransferase: Rfer_2677.
2) dTDP-glucose <=> dTDP-4-oxo-6-deoxy-D-glucose. dTDP-glucose <=> dTDP-4-oxo-6-deoxy-D-glucose + H2O (R06513, EC 4.2.1.46). Catalysed by dTDP-glucose 4,6-dehydratase: Rfer_0715.
3) dTDP-4-oxo-6-deoxy-D-glucose <=> dTDP-4-dehydro-beta-L-rhamnose (R06514, EC 5.1.3.13). Catalysed by dTDP-4-dehydrorhamnose 3,5-epimerase: Rfer_1252, Rfer_2678.
4) dTDP-4-dehydro-beta-L-rhamnose <=> dTDP-L-rhamnose. dTDP-L-rhamnose + NADP+ <=> dTDP-4-dehydro-beta-L-rhamnose + NADPH + H+ (R02777, EC 1.1.1.133). Catalysed by dTDP-4-dehydrorhamnose reductase: Rfer_0714.

## Lipoic acid biosynthesis, plants and bacteria, octanoyl-ACP => dihydrolipoyl-E2/H (module M00881, complete in this genome)
1) Octanoyl-[acp] <=> [Lipoyl-carrier protein E2]-N6-octanoyl-L-lysine. Octanoyl-[acp] + Lipoyl-carrier protein E2 <=> [Lipoyl-carrier protein E2]-N6-octanoyl-L-lysine + Acyl-carrier protein (R12427, EC 2.3.1.181). Catalysed by lipoyl(octanoyl) transferase: Rfer_3935.
2) [Lipoyl-carrier protein E2]-N6-octanoyl-L-lysine <=> Enzyme N6-(dihydrolipoyl)lysine. [Lipoyl-carrier protein E2]-N6-octanoyl-L-lysine + [Fe-S] cluster scaffold protein carrying a [4Fe-4S]2+ cluster + 2 S-Adenosyl-L-methionine + 2 Reduced [2Fe-2S] ferredoxin + 8 H+ <=> Enzyme N6-(dihydrolipoyl)lysine + [Fe-S] cluster scaffold protein + 2 Hydrogen sulfide + 4 Fe2+ + 2 L-Methionine + 2 5'-Deoxyadenosine + 2 Oxidized [2Fe-2S] ferredoxin (R12423, EC 2.8.1.8). Catalysed by lipoyl synthase: Rfer_3934.
3) From the substrate of step 1: Octanoyl-[acp] <=> [Glycine cleavage system H]-N6-octanoyl-L-lysine. Octanoyl-[acp] + Glycine cleavage system H <=> [Glycine cleavage system H]-N6-octanoyl-L-lysine + Acyl-carrier protein (R12428, EC 2.3.1.181). Catalysed by lipoyl(octanoyl) transferase: Rfer_3935.
4) [Glycine cleavage system H]-N6-octanoyl-L-lysine <=> Dihydrolipoylprotein. [Glycine cleavage system H]-N6-octanoyl-L-lysine + [Fe-S] cluster scaffold protein carrying a [4Fe-4S]2+ cluster + 2 S-Adenosyl-L-methionine + 2 Reduced [2Fe-2S] ferredoxin + 8 H+ <=> Dihydrolipoylprotein + [Fe-S] cluster scaffold protein + 2 Hydrogen sulfide + 4 Fe2+ + 2 L-Methionine + 2 5'-Deoxyadenosine + 2 Oxidized [2Fe-2S] ferredoxin (R12424, EC 2.8.1.8). Catalysed by lipoyl synthase: Rfer_3934.

## Thiamine salvage pathway, HMP/HET => TMP (module M00899, complete in this genome)
1) 5-(2-Hydroxyethyl)-4-methylthiazole <=> 4-Methyl-5-(2-phosphooxyethyl)thiazole. ATP + 5-(2-Hydroxyethyl)-4-methylthiazole <=> ADP + 4-Methyl-5-(2-phosphooxyethyl)thiazole (R04448, EC 2.7.1.50). Catalysed by hydroxyethylthiazole kinase: Rfer_2472.
2) New starting compound: 4-Amino-5-hydroxymethyl-2-methylpyrimidine <=> 4-Amino-2-methyl-5-(phosphooxymethyl)pyrimidine. ATP + 4-Amino-5-hydroxymethyl-2-methylpyrimidine <=> ADP + 4-Amino-2-methyl-5-(phosphooxymethyl)pyrimidine (R03471, EC 2.7.1.49). Catalysed by hydroxymethylpyrimidine/phosphomethylpyrimidine kinase: Rfer_2470.
3) 4-Amino-2-methyl-5-(phosphooxymethyl)pyrimidine <=> 4-Amino-5-hydroxymethyl-2-methylpyrimidine diphosphate. ATP + 4-Amino-2-methyl-5-(phosphooxymethyl)pyrimidine <=> ADP + 4-Amino-5-hydroxymethyl-2-methylpyrimidine diphosphate (R04509, EC 2.7.4.7). Catalysed by hydroxymethylpyrimidine/phosphomethylpyrimidine kinase: Rfer_2470.
4) 4-Amino-5-hydroxymethyl-2-methylpyrimidine diphosphate + 4-Methyl-5-(2-phosphooxyethyl)thiazole <=> Thiamin monophosphate. 4-Amino-5-hydroxymethyl-2-methylpyrimidine diphosphate + 4-Methyl-5-(2-phosphooxyethyl)thiazole <=> Diphosphate + Thiamin monophosphate (R03223, EC 2.5.1.3). Catalysed by thiamine-phosphate pyrophosphorylase: Rfer_2467, Rfer_2471.

## UDP-MurNAc biosynthesis, anhMurNAc => UDP-MurNAc (module M00996, complete in this genome)
1) 1,6-Anhydro-N-acetyl-beta-muramate <=> N-Acetylmuramic acid 6-phosphate. ATP + 1,6-Anhydro-N-acetyl-beta-muramate + H2O <=> ADP + N-Acetylmuramic acid 6-phosphate (R12755, EC 2.7.1.170). Catalysed by anhydro-N-acetylmuramic acid kinase: Rfer_0726.
2) N-Acetylmuramic acid 6-phosphate <=> N-Acetylmuramate. N-Acetylmuramic acid 6-phosphate + H2O <=> N-Acetylmuramate + Orthophosphate (R11785, EC 3.1.3.105). Catalysed by N-acetyl-D-muramate 6-phosphate phosphatase: Rfer_2829.
